One subsystem of B_bin.31 (SizheQiu/OralMicroIX), a genome-scale metabolic model of an organism or community that the file does not name: 21 reactions and 19 genes.
The model file names no subsystems; reactions are grouped by the subsystem or pathway that their identifiers have in BiGG, VMH, KEGG or MetaCyc, so a group may be only a fragment of its pathway.

1. Adenylosuccinate synthase, EC 6.3.4.4
   L-Aspartate + GTP + IMP => N6-(1,2-Dicarboxyethyl)-AMP + GDP + 2 H+ + Phosphate  (cytosol)
   Genes: k141_110499_length_10023_cov_10_4945_7

2. Adenylsuccinate lyase, EC 4.3.2.2
   N6-(1,2-Dicarboxyethyl)-AMP <=> AMP + Fumarate  (cytosol)
   Genes: k141_110499_length_10023_cov_10_4945_8

3. Adenylosuccinate lyase, EC 4.3.2.2
   (S)-2-[5-Amino-1-(5-phospho-D-ribosyl)imidazole-4-carboxamido]succinate <=> 5-Amino-1-(5-Phospho-D-ribosyl)imidazole-4-carboxamide + Fumarate  (cytosol)
   Genes: k141_110499_length_10023_cov_10_4945_8

4. Phosphoribosylaminoimidazolecarboxamide formyltransferase, EC 2.1.2.3
   10-Formyltetrahydrofolate + 5-Amino-1-(5-Phospho-D-ribosyl)imidazole-4-carboxamide <=> 5-Formamido-1-(5-phospho-D-ribosyl)imidazole-4-carboxamide + 5,6,7,8-Tetrahydrofolate  (cytosol)

5. IMP cyclohydrolase, EC 2.1.2.3, 3.5.4.10
   H2O + IMP <=> 5-Formamido-1-(5-phospho-D-ribosyl)imidazole-4-carboxamide  (cytosol)
   Genes: k141_2227439_length_6114_cov_11_5743_2

6. Phosphoribosylglycinamide formyltransferase, EC 2.1.2.2
   10-Formyltetrahydrofolate + N1-(5-Phospho-D-ribosyl)glycinamide <=> N2-Formyl-N1-(5-phospho-D-ribosyl)glycinamide + H+ + 5,6,7,8-Tetrahydrofolate  (cytosol)
   Genes: k141_2227439_length_6114_cov_11_5743_1

7. Phosphoribosylformylglycinamidine synthase, EC 6.3.5.3
   ATP + N2-Formyl-N1-(5-phospho-D-ribosyl)glycinamide + L-Glutamine + H2O => ADP + 2-(Formamido)-N1-(5-phospho-D-ribosyl)acetamidine + L-Glutamate + 2 H+ + Phosphate  (cytosol)
   Genes: k141_2227439_length_6114_cov_11_5743_4

8. Phosphoribosylaminoimidazole synthase, EC 6.3.3.1
   ATP + 2-(Formamido)-N1-(5-phospho-D-ribosyl)acetamidine => ADP + 5-amino-1-(5-phospho-D-ribosyl)imidazole + H+ + Phosphate  (cytosol)
   Genes: k141_1621105_length_3902_cov_15_9123_3

9. Aspartate carbamoyltransferase, EC 2.1.3.2
   L-Aspartate + Carbamoyl phosphate => N-Carbamoyl-L-aspartate + H+ + Phosphate  (cytosol)
   Genes: k141_1489111_length_2646_cov_13_1577_1

10. Dihydroorotase, EC 3.5.2.3
   (S)-Dihydroorotate + H2O <=> N-Carbamoyl-L-aspartate + H+  (cytosol)
   Genes: k141_38759_length_19684_cov_13_4243_11

11. Dihydoorotic acid dehydrogenase (quinone8)
   (S)-Dihydroorotate + Ubiquinone-8 => Orotate + Ubiquinol-8  (cytosol)
   Genes: k141_2933441_length_7808_cov_14_8444_1 or (k141_2933441_length_7808_cov_14_8444_1 and k141_2933441_length_7808_cov_14_8444_2)

12. Orotate phosphoribosyltransferase, EC 2.4.2.10
   Orotidine 5'-phosphate + Diphosphate <=> Orotate + 5-Phospho-alpha-D-ribose 1-diphosphate  (cytosol)
   Genes: k141_2933441_length_7808_cov_14_8444_3 or k141_3450939_length_16120_cov_14_7854_6

13. Glutamine phosphoribosyldiphosphate amidotransferase, EC 2.4.2.14
   L-Glutamine + H2O + 5-Phospho-alpha-D-ribose 1-diphosphate => L-Glutamate + Diphosphate + 5-Phospho-beta-D-ribosylamine  (cytosol)
   Genes: k141_240575_length_15757_cov_13_7994_13

14. Phosphoribosylglycinamide synthase, EC 6.3.4.13
   ATP + Glycine + 5-Phospho-beta-D-ribosylamine <=> ADP + N1-(5-Phospho-D-ribosyl)glycinamide + H+ + Phosphate  (cytosol)
   Genes: k141_2227439_length_6114_cov_11_5743_3

15. GAR transformylase-T, EC 2.1.2.-
   ATP + Formate + N1-(5-Phospho-D-ribosyl)glycinamide => ADP + N2-Formyl-N1-(5-phospho-D-ribosyl)glycinamide + H+ + Phosphate  (cytosol)
   Genes: k141_2227439_length_6114_cov_11_5743_1

16. Dihydoorotic acid dehydrogenase  irreversible, EC 1.3.99.11
   (S)-Dihydroorotate + O2 => Hydrogen peroxide + Orotate  (cytosol)
   Genes: k141_3005273_length_1274_cov_6_7838_2

17. IMP dehydrogenase, EC 1.1.1.205
   H2O + IMP + NAD+ => H+ + NADH + Xanthosine 5'-phosphate  (cytosol)
   Genes: k141_2581420_length_13940_cov_13_7262_6

18. GMP synthase, EC 6.3.5.2
   ATP + Ammonium + Xanthosine 5'-phosphate => AMP + GMP + 2 H+ + Diphosphate  (cytosol)

19. Orotidine-5'-phosphate decarboxylase, EC 4.1.1.23
   H+ + Orotidine 5'-phosphate => CO2 + UMP  (cytosol)
   Genes: k141_1747728_length_4907_cov_11_6630_3 or k141_3450939_length_16120_cov_14_7854_6

20. Phosphoribosylaminoimidazolesuccinocarboxamide synthase, EC 6.3.2.6
   5-amino-1-(5-phospho-D-ribosyl)imidazole-4-carboxylate + L-Aspartate + ATP => (S)-2-[5-Amino-1-(5-phospho-D-ribosyl)imidazole-4-carboxamido]succinate + ADP + H+ + Phosphate  (cytosol)
   Genes: k141_1245884_length_1538_cov_6_3379_2

21. YUMP synthetase
   Alpha-D-Ribose 5-phosphate + Uracil <=> H2O + Pseudouridine 5 phosphate  (cytosol)
   Genes: k141_1153567_length_3419_cov_11_9262_2

Genes: k141_110499_length_10023_cov_10_4945_8, k141_110499_length_10023_cov_10_4945_7, k141_1489111_length_2646_cov_13_1577_1, k141_2933441_length_7808_cov_14_8444_1, k141_2933441_length_7808_cov_14_8444_2, k141_3005273_length_1274_cov_6_7838_2, k141_38759_length_19684_cov_13_4243_11, k141_2227439_length_6114_cov_11_5743_1, k141_240575_length_15757_cov_13_7994_13, k141_2227439_length_6114_cov_11_5743_2, k141_2581420_length_13940_cov_13_7262_6, k141_1747728_length_4907_cov_11_6630_3, k141_3450939_length_16120_cov_14_7854_6, k141_2933441_length_7808_cov_14_8444_3, k141_2227439_length_6114_cov_11_5743_3, k141_1621105_length_3902_cov_15_9123_3, k141_1245884_length_1538_cov_6_3379_2, k141_2227439_length_6114_cov_11_5743_4, k141_1153567_length_3419_cov_11_9262_2

Subsystem: Purine and Pyrimidine Biosynthesis